Pyrimidine metabolism in an organism or community that the file does not name
Subsystem of SRR9205963.asm1 (Gibbons-Lab/2021_microbiome_course_data), a genome-scale metabolic model of an organism or community that the file does not name. It holds 19 reactions and 5 genes.
The model file names no subsystems; reactions are grouped by the subsystem or pathway that their identifiers have in BiGG, VMH, KEGG or MetaCyc, so a group may be only a fragment of its pathway.

reaction | equation | compartment | EC | gene rule | PMID
DATP:uridine 5'-phosphotransferase | DATP + Uridine => DADP + H+ + UMP | cytosol | 2.7.1.48 | k141_38_1 | -
DCMP deaminase | DCMP + H2O + H+ => DUMP + Ammonium | cytosol | 3.5.4.12 | k141_19_27 | -
DCTP:uridine 5'-phosphotransferase | DCTP + Uridine => DCDP + H+ + UMP | cytosol | 2.7.1.48 | k141_38_1 | -
DGTP:uridine 5'-phosphotransferase | DGTP + Uridine => DGDP + H+ + UMP | cytosol | 2.7.1.48 | k141_38_1 | -
Dihydropyrimidinase | 5,6-dihydrouracil + H2O => N-Carbamoyl-beta-alanine + H+ | cytosol | 3.5.2.2 | k141_63_181 | -
Beta-ureidopropionase | N-Carbamoyl-beta-alanine + H2O + 2 H+ => Beta-Alanine + CO2 + Ammonium | cytosol | 3.5.1.6 | - | -
DTTP:uridine 5'-phosphotransferase | DTTP + Uridine => DTDP + H+ + UMP | cytosol | 2.7.1.48 | k141_38_1 | -
DUTP:uridine 5'-phosphotransferase | DUTP + Uridine => DUDP + H+ + UMP | cytosol | 2.7.1.48 | k141_38_1 | -
DUTP:cytidine 5'-phosphotransferase | Cytidine + DUTP <=> CMP + DUDP + H+ | cytosol | 2.7.1.48 | k141_38_1 | -
Pyrimidine-nucleoside phosphorylase (cytosine) | Cytosine + Alpha-D-Ribose 1-phosphate <=> Cytidine + Phosphate | cytosol | 2.4.2.2 | - | -
DATP:cytidine 5'-phosphotransferase | Cytidine + DATP => CMP + DADP + H+ | cytosol | 2.7.1.48 | k141_38_1 | -
DCTP:cytidine 5'-phosphotransferase | Cytidine + DCTP => CMP + DCDP + H+ | cytosol | 2.7.1.48 | k141_38_1 | -
DGTP:cytidine 5'-phosphotransferase | Cytidine + DGTP => CMP + DGDP + H+ | cytosol | 2.7.1.48 | k141_38_1 | -
DTTP:cytidine 5'-phosphotransferase | Cytidine + DTTP => CMP + DTDP + H+ | cytosol | 2.7.1.48 | k141_38_1 | -
ITP:cytidine 5'-phosphotransferase | Cytidine + ITP => CMP + H+ + IDP | cytosol | 2.7.1.48 | k141_38_1 or k141_49_32 | -
Pyruvate kinase(5) | H+ + IDP + Phosphoenolpyruvate => ITP + Pyruvate | cytosol | 2.7.1.40 | k141_8_57 | -
Uridine kinase (ITP:Uridine) | ITP + Uridine => H+ + IDP + UMP | cytosol | 2.7.1.48 | k141_38_1 or k141_49_32 | -
UTP:cytidine 5'-phosphotransferase | Cytidine + UTP => CMP + H+ + UDP | cytosol | 2.7.1.48 | k141_38_1 | -
UTP:uridine 5'-phosphotransferase | Uridine + UTP => H+ + UDP + UMP | cytosol | 2.7.1.48 | k141_38_1 | -

Genes: k141_38_1, k141_19_27, k141_63_181, k141_49_32, k141_8_57